iCN718 strain model 1455315.5: Reactions with no subsystem
Organism: Acinetobacter baumannii strain 1455315.5
67 reactions and 28 genes.

1. Mannose 1 phosphate guanylyltransferase, EC 2.7.7.13
   GTP C10H12N5O14P3 + H+ + D-Mannose 1-phosphate <=> GDP-D-mannose + Diphosphate  (cytosol)

2. EXOPOLYS
   2.794 DTDP-L-rhamnose + 0.265 GDP-D-mannose + 2.117 D-Glucose => 2.794 DTDP C10H13N2O11P2 + 0.265 UDP C9H11N2O12P2  (cytosol)

3. UMP kinase, EC 2.7.4.14, 2.7.4.22, 2.7.4.4
   ATP C10H12N5O13P3 + UMP C9H11N2O9P <=> ADP C10H12N5O10P2 + UDP C9H11N2O12P2  (cytosol)
   Genes: ABAYE2062 or ABAYE1577

4. Hydroxypyruvate isomerase, EC 5.3.1.22
   Hydroxypyruvate <=> 2-Hydroxy-3-oxopropanoate  (cytosol)
   Genes: ABAYE3188

5. L-aspartate oxidase, EC 1.4.3.16, 1.4.3.2
   L-Aspartate + H2O + O2 => Hydrogen peroxide + Ammonium + Oxaloacetate  (cytosol)
   Genes: ABAYE0935

6. Coproporphyrinogen oxidase (O2 required), EC 1.3.3.3
   Coproporphyrinogen III + 2 H+ + O2 => 2 CO2 + 2 H2O + Protoporphyrinogen IX  (cytosol)
   Genes: ABAYE0378

7. Acetate transporter
   Acetate [extracellular space] => Acetate [cytosol]

8. Inorganic phosphate exchange, diffusion
   Phosphate [cytosol] => Phosphate [extracellular space]
   Genes: ABAYE2820

9. 2-dehydro-3-deoxy-phosphogluconate aldolase, EC 4.1.3.16, 4.1.3.42
   4 Hydroxy 2 oxoglutarate C5H4O6 <=> Glyoxylate + Pyruvate  (cytosol)
   Genes: ABAYE3280

10. Glycolate dehydrogenase (NAD), EC 1.1.1.26, 1.1.1.29, 1.1.1.79
   Glyoxylate + H+ + NADH <=> Glycolate C2H3O3 + NAD+  (cytosol)

11. Glycolate dehydrogenase (NADP), EC 1.1.1.79
   Glyoxylate + H+ + NADPH <=> Glycolate C2H3O3 + NADP+  (cytosol)

12. Methylisocitrate lyase, EC 4.1.3.30
   Methylisocitrate <=> Pyruvate + Succinate  (cytosol)
   Genes: ABAYE3793

13. Acetolactate synthase (step 2)
   2-(alpha-Hydroxyethyl)thiamine diphosphate + Pyruvate => (S)-2-Acetolactate + Thiamine diphosphate  (cytosol)
   Genes: (ABAYE2836 or ABAYE3239 or ABAYE3240) or ABAYE1030 or ABAYE0157 or (ABAYE1947 and ABAYE1948)

14. PDC
   2-(alpha-Hydroxyethyl)thiamine diphosphate <=> Acetaldehyde + Thiamine diphosphate  (cytosol)
   Genes: ABAYE1030

15. GGTP1
   5-l-glutamyl-peptide + Taurine C2H7NO3S => 5-l-glutamyl-taurine + Peptide  (cytosol)
   Genes: ABAYE2905

16. GGTP2
   5-l-glutamyl-peptide + Se-methylselenocysteine => Gamma-gamma-se-methylselenocysteine + Peptide  (cytosol)
   Genes: ABAYE2905

17. (3R)-3-Hydroxybutanoyl-CoA hydro-lyase, EC 4.2.1.55
   (R)-3-Hydroxybutyryl-CoA <=> Crotonoyl-CoA + H2O  (cytosol)
   Genes: ABAYE2836 or ABAYE3239 or ABAYE3240

18. Valine transaminase, EC 2.6.1.42, 2.6.1.6
   2-Oxoglutarate + L-Valine <=> 3-Methyl-2-oxobutanoate + L-Glutamate  (cytosol)
   Genes: ABAYE0483

19. PROTEIN
   0.488 L-Alanine + 0.281 L-Arginine + 0.229 L-Asparagine + 0.229 L-Aspartate + 40 ATP C10H12N5O13P3 + 0.087 L-Cysteine + 0.25 L-Glutamine + 0.25 L-Glutamate + 0.582 Glycine + 0.09 L-Histidine + 0.276 L-Isoleucine + 0.428 L-Leucine + 0.326 L-Lysine + 0.146 L-Methionine + 0.176 L-Phenylalanine + 0.21 L-Proline + 0.205 L-Serine + 0.241 L-Threonine + 0.054 L-Tryptophan + 0.131 L-Tyrosine + 0.402 L-Valine => 40 ADP C10H12N5O10P2 + 40 Phosphate + protein  (cytosol)

20. MTAM_1
   5-Formyltetrahydrofolate + 2 H+ <=> H2O + 5,10-Methenyltetrahydrofolate  (cytosol)

21. Sodium transport (uniport)
   Sodium [extracellular space] <=> Sodium [cytosol]

22. O2 transport  diffusion
   O2 [extracellular space] <=> O2 [cytosol]

23. Undecaprenyl diphosphate synthase, EC 2.5.1, 2.5.1.31, 2.5.1.
   Farnesyl diphosphate + 8 Isopentenyl diphosphate => 8 Diphosphate + Undecaprenyl diphosphate  (cytosol)

24. 4-(cytidine 5'-diphospho)-2-C-methyl-D-erythritol kinase, EC 2.7.1.148
   4-(cytidine 5'-diphospho)-2-C-methyl-D-erythritol + ATP C10H12N5O13P3 => 2-phospho-4-(cytidine 5'-diphospho)-2-C-methyl-D-erythritol + ADP C10H12N5O10P2 + H+  (cytosol)

25. Isopentenyl-diphosphate D-isomerase, EC 5.3.3.2
   Isopentenyl diphosphate => Dimethylallyl diphosphate  (cytosol)

26. 1-hydroxy-2-methyl-2-(E)-butenyl 4-diphosphate reductase (dmpp), EC 1.17.1.2
   1-hydroxy-2-methyl-2-(E)-butenyl 4-diphosphate + H+ + NADH => Dimethylallyl diphosphate + H2O + NAD+  (cytosol)

27. ATP synthase (four protons for one ATP), EC 3.6.3.14
   ADP C10H12N5O10P2 [cytosol] + 4 H+ [extracellular space] + Phosphate [cytosol] <=> ATP C10H12N5O13P3 [cytosol] + H2O [cytosol] + 3 H+ [cytosol]

28. PYR5CD2
   1-Pyrroline-5-carboxylate + 2 H2O + NADP+ => L-Glutamate + H+ + NADH  (cytosol)

29. L arabinoase extracellular transport
   L-Arabinose [extracellular space] => L-Arabinose [cytosol]

30. D-galactose transport via ABC system, EC 3.6.3.17
   ATP C10H12N5O13P3 [cytosol] + D-Galactose [extracellular space] + H2O [cytosol] => ADP C10H12N5O10P2 [cytosol] + D-Galactose [cytosol] + H+ [cytosol] + Phosphate [cytosol]

31. Mannose transport via ABC transporter
   ATP C10H12N5O13P3 [cytosol] + H2O [cytosol] + D-Mannose [extracellular space] => ADP C10H12N5O10P2 [cytosol] + H+ [cytosol] + D-Mannose [cytosol] + Phosphate [cytosol]

32. Glycerol transport via channel
   Glycerol [cytosol] => Glycerol [extracellular space]

33. D xylose reversible transport
   D-Xylose [extracellular space] => D-Xylose [cytosol]

34. D-ribose transport via ABC system, EC 3.6.3.17
   ATP C10H12N5O13P3 [cytosol] + H2O [cytosol] + D-Ribose [extracellular space] => ADP C10H12N5O10P2 [cytosol] + H+ [cytosol] + Phosphate [cytosol] + D-Ribose [cytosol]

35. L-rhamnose transport (ATP-dependent)
   ATP C10H12N5O13P3 [cytosol] + H2O [cytosol] + L-Rhamnose [extracellular space] => ADP C10H12N5O10P2 [cytosol] + H+ [cytosol] + Phosphate [cytosol] + L-Rhamnose [cytosol]

36. D-aspartate transport, extracellular
   D-Aspartate [cytosol] => D-Aspartate [extracellular space]

37. Maltotriose transport via ABC system, EC 3.6.3
   ATP C10H12N5O13P3 [cytosol] + H2O [cytosol] + Maltotriose C18H32O16 [extracellular space] => ADP C10H12N5O10P2 [cytosol] + H+ [cytosol] + Maltotriose C18H32O16 [cytosol] + Phosphate [cytosol]

38. Inositol transport in via ABC transport
   ATP C10H12N5O13P3 [cytosol] + H2O [cytosol] + Myo-Inositol [extracellular space] => ADP C10H12N5O10P2 [cytosol] + H+ [cytosol] + Myo-Inositol [cytosol] + Phosphate [cytosol]

39. Propionate transport inout via proton symport
   H+ [extracellular space] + Propionate (n-C3:0) [extracellular space] => H+ [cytosol] + Propionate (n-C3:0) [cytosol]

40. D malate transport in via proton symport
   H+ [extracellular space] + D-Malate [extracellular space] => H+ [cytosol] + D-Malate [cytosol]

41. Pyruvate transport in via proton symport
   H+ [extracellular space] + Pyruvate [extracellular space] => H+ [cytosol] + Pyruvate [cytosol]

42. LACLt2
   L-Lactate [extracellular space] <=> L-Lactate [cytosol]
   Genes: ABAYE3799

43. 2-Oxobutanoate transport (transport mechanism unknown - evidence from biolog data)
   2-Oxobutanoate [extracellular space] <=> 2-Oxobutanoate [cytosol]

44. 2-Oxobutanoate formate lyase, EC 2.3.1, 2.3.1.54
   2-Oxobutanoate + CoA => Formate + Propanoyl-CoA  (cytosol)

45. GAR transformylase-T, EC 2.1.2, 2.1.2.-
   ATP C10H12N5O13P3 + Formate + N1-(5-Phospho-D-ribosyl)glycinamide => ADP C10H12N5O10P2 + N2-Formyl-N1-(5-phospho-D-ribosyl)glycinamide + H+ + Phosphate  (cytosol)
   Genes: ABAYE2179

46. FGFT
   N2-Formyl-N1-(5-phospho-D-ribosyl)glycinamide + 3 H+ + 5,6,7,8-Tetrahydrofolate => N1-(5-Phospho-D-ribosyl)glycinamide + H2O + 5,10-Methenyltetrahydrofolate  (cytosol)
   Genes: ABAYE0888 or ABAYE2179

47. Purine-nucleoside phosphorylase (Adenosine), EC 2.4.2.1
   Adenosine + Phosphate <=> Adenine + Alpha-D-Ribose 1-phosphate  (cytosol)
   Genes: ABAYE0062

48. Glycine oxidase, EC 1.4.3.19, 1.4.3.3
   Glycine + H2O + O2 => Glyoxylate + Hydrogen peroxide + Ammonium  (cytosol)
   Genes: ABAYE2910

49. HPOXR
   2 Hydrogen peroxide => 2 H2O + 2 O2  (cytosol)

50. Methyl cis aconitase
   2-Methylcitrate => Methylisocitrate  (cytosol)

51. 3-oxopropionyl-CoA:NAD+ oxidoreductase
   H+ + Malonyl CoA C24H33N7O19P3S + NADPH => 3-oxopropionyl-CoA + H2O + NADP+  (cytosol)

52. 3-hydroxypropionyl-CoA:NADP+ oxidoreductase, EC 1.1.1.-
   3-oxopropionyl-CoA + H+ + NADPH => 3-Hydroxypropionyl-CoA + NADP+  (cytosol)

53. Citrate lyase, EC 4.1.3.6
   Citrate => Acetate + Oxaloacetate  (cytosol)

54. GLCD
   D-Glucose + NADP+ => D-Gluconate + NADPH  (cytosol)
   Genes: ABAYE0351

55. ARApts
   Phosphoenolpyruvate [cytosol] + D-Xylose [extracellular space] => Pyruvate [cytosol] + D-Xylulose 5-phosphate [cytosol]

56. XYLpts
   D-Xylose [extracellular space] => D-Xylulose 5-phosphate [cytosol]

57. Nitrite transport, extracellular
   Nitrite [extracellular space] => Nitrite [cytosol]
   Genes: ABAYE1150 or ABAYE1725 or ABAYE1768

58. DNA
   4.4 ATP C10H12N5O13P3 + 0.987 DATP C10H12N5O12P3 + 0.631 DCTP C9H12N3O13P3 + 0.631 DGTP C10H12N5O13P3 + 0.987 DTTP C10H13N2O14P3 => 4.4 ADP C10H12N5O10P2 + 4.4 Phosphate + 3.237 Diphosphate  (cytosol)

59. Dna sink transport reaction
   =>

60. RNA
   2.045 ATP C10H12N5O13P3 + 0.686 CTP C9H12N3O14P3 + 0.92 GTP C10H12N5O14P3 + 0.689 UTP C9H11N2O15P3 => 1.25 ADP C10H12N5O10P2 + 1.25 Phosphate + 3.091 Diphosphate + RNA c  (cytosol)

61. CAV
   0.163 CoA + 0.159 FAD + 0.274 FMN C17H19N4O9P + 0.405 Menaquinone 8 + 0.188 NAD+ + 0.168 NADP+ + 0.739 Pyridoxine + 0.281 5,6,7,8-Tetrahydrofolate => Cav c  (cytosol)

62. PHOSPHOLIPID
   0.12 2-Acyl-sn-glycero-3-phosphoethanolamine (n-C16:0) + 0.168 Cardiolipin (tetrahexadecanoyl, n-C16:0) + 0.548 Phosphatidylethanolamine (dihexadecanoyl, n-C16:0) + 0.302 Phosphatidylglycerol (dihexadecanoyl, n-C16:0) => Phospholipid c  (cytosol)

63. LIPIDS
   0.157 Beta hydroxy dodecanoic acid + 0.058 Decanoyl acyl carrier protein + 0.185 Dodecanoyl-ACP + 0.067 Heptadecanoyl-ACP + 0.06 Heptadecenoyl-ACP + 1.082 Hexanoyl acyl carrier protein + 0.74 Hexadecenoyl-ACP + 0.032 Octanoyl acyl carrier protein + 1.443 Octadecenoyl-ACP + 0.012 Pentadecanoyl-ACP + 0.013 Tetradecanoyl-ACP => 3.692 Acyl carrier protein + Lipids c  (cytosol)

64. LPS_1
   0.079 Beta hydroxy dodecanoic acid + 0.071 Beta hydroxy tetradecanoic acid + 0.037 Dodecanoyl-ACP + 0.018 DTDP-L-rhamnose + 0.821 D-Glucose + 0.014 Hexanoyl acyl carrier protein + 0.182 3-Deoxy-D-manno-2-octulosonate + 0.009 Octanoyl acyl carrier protein + 0.008 Octadecenoyl-ACP + 0.255 UDP N acetyl D galactosamine C17H25N3O17P2 + 0.365 UDP-N-acetyl-D-glucosamine + 0.656 UDPgalactose => 0.068 Acyl carrier protein + 0.068 DTDP C10H13N2O11P2 + Lps c + 1.276 UDP C9H11N2O12P2  (cytosol)

65. 5-methyltetrahydropteroyltriglutamate methyltransferase
   S-Adenosyl-L-homocysteine + H+ + 5 Methyltetrahydropteroyltri L glutamate C25H36N8O12 => S-Adenosyl-L-methionine + Tetrahydropteroyltri L glutamate C24H34N8O12  (cytosol)

66. ABAH
   2-Octaprenyl-3-methyl-6-methoxy- 1,4-benzoquinol + S-Adenosyl-L-methionine <=> S-Adenosyl-L-homocysteine + H+ + Ubiquinone-8  (cytosol)
   Genes: ABAYE3834

67. Homocysteine S-methyltransferase, EC 2.1.1, 2.1.1.10
   S-Adenosyl-L-methionine + L-Homocysteine => S-Adenosyl-L-homocysteine + H+ + L-Methionine  (cytosol)
   Genes: ABAYE2871

Genes: ABAYE3188, ABAYE3793, ABAYE2062, ABAYE1577, ABAYE0935, ABAYE0378, ABAYE2820, ABAYE3280, ABAYE2905, ABAYE1030, ABAYE2836, ABAYE3239, ABAYE3240, ABAYE0483, ABAYE0888, ABAYE2179, ABAYE0157, ABAYE1947, ABAYE1948, ABAYE3799, ABAYE0062, ABAYE3834, ABAYE2871, ABAYE2910, ABAYE0351, ABAYE1150, ABAYE1725, ABAYE1768